Pathway: Aminoacyl-tRNA biosynthesis - Brucella suis bv. 1
KEGG pathway bsf00970
Organism: Brucella suis bv. 1 (Prokaryotes > Bacteria > Alphaproteobacteria > Brucella)
Genes are placed on KEGG's reference pathway by orthology. The organism may not use every step.
Class: Genetic Information Processing > Translation

## Reactions
* L-Tyrosine => L-Tyrosyl-tRNA(Tyr). ATP + L-Tyrosine + tRNA(Tyr) <=> AMP + Diphosphate + L-Tyrosyl-tRNA(Tyr) (R02918, EC 6.1.1.1). Catalysed by tyrosyl-tRNA synthetase: tyrS (BSS2_I0904).
* L-Alanine => L-Alanyl-tRNA. ATP + L-Alanine + tRNA(Ala) <=> AMP + Diphosphate + L-Alanyl-tRNA (R03038, EC 6.1.1.7). Catalysed by alanyl-tRNA synthetase: alaS (BSS2_I1169).
* L-Arginine => L-Arginyl-tRNA(Arg). ATP + L-Arginine + tRNA(Arg) <=> AMP + Diphosphate + L-Arginyl-tRNA(Arg) (R03646, EC 6.1.1.19). Catalysed by arginyl-tRNA synthetase: argS (BSS2_I0858).
* L-Asparaginyl-tRNA(Asn) => L-Aspartyl-tRNA(Asn). L-Asparaginyl-tRNA(Asn) + L-Glutamate + Orthophosphate + ADP <=> L-Aspartyl-tRNA(Asn) + L-Glutamine + ATP + H2O (R04212, EC 6.3.5.6). Catalysed by aspartyl-tRNA(Asn)/glutamyl-tRNA(Gln) amidotransferase subunit A: BSS2_I0557, gatA (BSS2_II0566); aspartyl-tRNA(Asn)/glutamyl-tRNA(Gln) amidotransferase subunit B: gatB (BSS2_I0880); aspartyl-tRNA(Asn)/glutamyl-tRNA(Gln) amidotransferase subunit C: gatC (BSS2_II0567).
* L-Cysteine => L-Cysteinyl-tRNA(Cys). ATP + L-Cysteine + tRNA(Cys) <=> AMP + Diphosphate + L-Cysteinyl-tRNA(Cys) (R03650, EC 6.1.1.16). Catalysed by cysteinyl-tRNA synthetase: cysS (BSS2_I0659).
* Glutaminyl-tRNA => L-Glutamyl-tRNA(Gln). Glutaminyl-tRNA + L-Glutamate + Orthophosphate + ADP <=> L-Glutamyl-tRNA(Gln) + L-Glutamine + ATP + H2O (R03905, EC 6.3.5.7). Catalysed by aspartyl-tRNA(Asn)/glutamyl-tRNA(Gln) amidotransferase subunit A: BSS2_I0557, gatA; aspartyl-tRNA(Asn)/glutamyl-tRNA(Gln) amidotransferase subunit B: gatB; aspartyl-tRNA(Asn)/glutamyl-tRNA(Gln) amidotransferase subunit C: gatC.
* Glycine => Glycyl-tRNA(Gly). ATP + Glycine + tRNA(Gly) <=> AMP + Diphosphate + Glycyl-tRNA(Gly) (R03654, EC 6.1.1.14). Catalysed by glycyl-tRNA synthetase alpha chain: glyQ (BSS2_I0396); glycyl-tRNA synthetase beta chain: glyS (BSS2_I0397).
* L-Histidine => L-Histidyl-tRNA(His). ATP + L-Histidine + tRNA(His) <=> AMP + Diphosphate + L-Histidyl-tRNA(His) (R03655, EC 6.1.1.21). Catalysed by histidyl-tRNA synthetase: hisS (BSS2_II0177).
* L-Isoleucine => L-Isoleucyl-tRNA(Ile). ATP + L-Isoleucine + tRNA(Ile) <=> AMP + Diphosphate + L-Isoleucyl-tRNA(Ile) (R03656, EC 6.1.1.5). Catalysed by isoleucyl-tRNA synthetase: ileS (BSS2_II0191).
* L-Leucine => L-Leucyl-tRNA. ATP + L-Leucine + tRNA(Leu) <=> AMP + Diphosphate + L-Leucyl-tRNA (R03657, EC 6.1.1.4). Catalysed by leucyl-tRNA synthetase: leuS (BSS2_I1748).
* L-Lysine => L-Lysyl-tRNA. ATP + L-Lysine + tRNA(Lys) <=> AMP + Diphosphate + L-Lysyl-tRNA (R03658, EC 6.1.1.6). Catalysed by lysyl-tRNA synthetase, class I: lysK (BSS2_II0750).
* L-Methionine => L-Methionyl-tRNA. ATP + L-Methionine + tRNA(Met) <=> AMP + Diphosphate + L-Methionyl-tRNA (R03659, EC 6.1.1.10). Catalysed by methionyl-tRNA synthetase: metG (BSS2_I0969).
* L-Methionyl-tRNA + 10-Formyltetrahydrofolate <=> Tetrahydrofolate + N-Formylmethionyl-tRNA (R03940, EC 2.1.2.9). Catalysed by methionyl-tRNA formyltransferase: fmt (BSS2_II0982).
* L-Phenylalanine => L-Phenylalanyl-tRNA(Phe). ATP + L-Phenylalanine + tRNA(Phe) <=> AMP + Diphosphate + L-Phenylalanyl-tRNA(Phe) (R03660, EC 6.1.1.20). Catalysed by phenylalanyl-tRNA synthetase alpha chain: pheS (BSS2_I2056); phenylalanyl-tRNA synthetase beta chain: pheT (BSS2_I2057).
* L-Proline => L-Prolyl-tRNA(Pro). ATP + L-Proline + tRNA(Pro) <=> AMP + Diphosphate + L-Prolyl-tRNA(Pro) (R03661, EC 6.1.1.15). Catalysed by prolyl-tRNA synthetase: proS (BSS2_I0804).
* L-Serine => L-Seryl-tRNA(Ser). ATP + L-Serine + tRNA(Ser) <=> AMP + Diphosphate + L-Seryl-tRNA(Ser) (R03662, EC 6.1.1.11). Catalysed by seryl-tRNA synthetase: serS (BSS2_I0866).
* L-Threonine => L-Threonyl-tRNA(Thr). ATP + L-Threonine + tRNA(Thr) <=> AMP + Diphosphate + L-Threonyl-tRNA(Thr) (R03663, EC 6.1.1.3). Catalysed by threonyl-tRNA synthetase: thrS (BSS2_I1043).
* L-Tryptophan => L-Tryptophanyl-tRNA(Trp). ATP + L-Tryptophan + tRNA(Trp) <=> AMP + Diphosphate + L-Tryptophanyl-tRNA(Trp) (R03664, EC 6.1.1.2). Catalysed by tryptophanyl-tRNA synthetase: trpS (BSS2_I0140).
* L-Valine => L-Valyl-tRNA(Val). ATP + L-Valine + tRNA(Val) <=> AMP + Diphosphate + L-Valyl-tRNA(Val) (R03665, EC 6.1.1.9). Catalysed by valyl-tRNA synthetase: valS (BSS2_I0926).
* L-Aspartate => L-Aspartyl-tRNA(Asp). tRNA(Asp) + L-Aspartate + ATP <=> L-Aspartyl-tRNA(Asp) + Diphosphate + AMP (R05577, EC 6.1.1.12). Catalysed by aspartyl-tRNA synthetase: aspS (BSS2_I0733).
* L-Glutamate => L-Glutamyl-tRNA(Glu). tRNA(Glu) + L-Glutamate + ATP <=> L-Glutamyl-tRNA(Glu) + Diphosphate + AMP (R05578, EC 6.1.1.17). Catalysed by glutamyl-tRNA synthetase: gltX (BSS2_I0990), gltX (BSS2_I1116).
* L-Serine => L-Seryl-tRNA(Sec). ATP + L-Serine + tRNA(Sec) <=> AMP + Diphosphate + L-Seryl-tRNA(Sec) (R08218, EC 6.1.1.11). Catalysed by seryl-tRNA synthetase: serS.

## Other genes on the map
* BSS2_2124: tRNA-Ala [K14218]
* BSS2_2289: tRNA-Ala [K14218]
* BSS2_2329: tRNA-Ala [K14218]
* BSS2_2349: tRNA-Ala [K14218]
* BSS2_2429: tRNA-Ala [K14218]
* BSS2_2144: tRNA-Arg [K14219]
* BSS2_2164: tRNA-Arg [K14219]
* BSS2_2199: tRNA-Arg [K14219]
* BSS2_2354: tRNA-Arg [K14219]
* BSS2_2384: tRNA-Asn [K14220]
* BSS2_2179: tRNA-Asp [K14221]
* BSS2_2364: tRNA-Asp [K14221]
* BSS2_2379: tRNA-Cys [K14222]
* BSS2_2149: tRNA-Gln [K14223]
* BSS2_2269: tRNA-Gln [K14223]
* BSS2_2239: tRNA-Glu [K14224]
* BSS2_2244: tRNA-Glu [K14224]
* BSS2_2304: tRNA-Glu [K14224]
* BSS2_2204: tRNA-Gly [K14225]
* BSS2_2229: tRNA-Gly [K14225]
* BSS2_2394: tRNA-Gly [K14225]
* BSS2_2399: tRNA-Gly [K14225]
* BSS2_2264: tRNA-His [K14226]
* BSS2_2294: tRNA-Ile [K14227]
* BSS2_2334: tRNA-Ile [K14227]
* BSS2_2434: tRNA-Ile [K14227]
* BSS2_2184: tRNA-Leu [K14228]
* BSS2_2209: tRNA-Leu [K14228]
* BSS2_2214: tRNA-Leu [K14228]
* BSS2_2219: tRNA-Leu [K14228]
* BSS2_2344: tRNA-Leu [K14228]
* BSS2_2404: tRNA-Leu [K14228]
* BSS2_2249: tRNA-Lys [K14229]
* BSS2_2374: tRNA-Lys [K14229]
* BSS2_2254: tRNA-Met [K14230]
* BSS2_2259: tRNA-Met [K14230]
* BSS2_2274: tRNA-Met [K14230]
* BSS2_2314: tRNA-Met [K14230]
* BSS2_2414: tRNA-Met [K14230]
* BSS2_2134: tRNA-Phe [K14231]
* BSS2_2129: tRNA-Pro [K14232]
* BSS2_2159: tRNA-Pro [K14232]
* BSS2_2169: tRNA-Pro [K14232]
* BSS2_2154: tRNA-Ser [K14233]
* BSS2_2309: tRNA-Ser [K14233]
* BSS2_2369: tRNA-Ser [K14233]
* BSS2_2409: tRNA-Ser [K14233]
* BSS2_2139: tRNA-Thr [K14234]
* BSS2_2189: tRNA-Thr [K14234]
* BSS2_2389: tRNA-Thr [K14234]
* BSS2_2224: tRNA-Trp [K14235]
* BSS2_2234: tRNA-Tyr [K14236]
* BSS2_2174: tRNA-Val [K14237]
* BSS2_2194: tRNA-Val [K14237]
* BSS2_2359: tRNA-Val [K14237]
